Organism: Escherichia coli
Category: Metabolic

Summary:
Phospholipids are membrane components in E. coli. The major phospholipids of E. coli are phosphatidylethanolamine, phosphatidylglycerol and cardiolipin. All phospholipids contain sn-glycerol-3-phosphate esterified with fatty acids at the sn-1 and sn-2 positions. The reaction starts from a glycerone phosphate (dihydroxyacetone phosphate) produced in glycolysis. The glycerone phosphate is transformed to a sn-glycerol 3-phosphate (glycerol 3 phosphate) by NADPH driven glycerol-3-phosphate dehydrogenase. Sn-glycerol 3-phosphate is transformed to a 1-acyl-sn-glycerol 3-phosphate(1-oleyl-2-lyso-phosphatidate , 1-palmitoylglycerol 3-phosphate , 1-stearoyl-sn-glycerol 3-phosphate). This can be achieve by a sn-glycerol-3-phosphate 1-0-acyltransferase that interacts either with a long-chain acyl-CoA or with an acyl-[acp]. The 1-acyl-sn-glycerol 3-phosphate is transformed into a 1,2-diacyl-sn-glycerol 3-phosphate through a 1-acylglycerol-3-phosphate O-acyltransferase. This compound is then converted into a CPD-diacylglycerol through a CTP (phosphatidate cytididyltransferase. CPD-diacylglycerol can be transformed either to a L-1-phosphatidylserine or a L-1-phosphatidylglycerol-phosphate through a phosphatidylserine synthase or a phosphatidylglycerophosphate synthase respectively. The L-1-phosphatidylserine transforms into L-1-phosphatidylethanolamine through a phosphatidylserine decarboxylase, o the other hand L-1-phosphatidylglycerol-phosphate gets transformed into a L-1-phosphatidyl-glycerol through a phosphatidylglycerophosphatase. These 2 products combines produce a cardiolipin and a ethanolamine. The L-1 phosphatidyl-glycerol can also interact with cardiolipin synthase resulting in a glycerol and a cardiolipin.

References:
PMID 26443744

Pathway: Phospholipid Biosynthesis CL(14:1(11Z)/15:1(11Z)/18:1(9Z)/25:1(11Z)) (PW759117)